One subsystem of AGORA 1.03 Eubacterium cellulosolvens 6, a genome-scale metabolic model of Eubacterium cellulosolvens 6: 3 reactions and 4 genes.

1. Glycoaldehyde:CO2 ligase
   CO2 + glycolaldehyde => H+ + 3-hydroxypyruvate  (cytosol)
   Genes: g.2673.peg.731

2. Phosphoglycolate Phosphatase, EC 3.1.3.18
   2-phosphonatoglycolate(3-) + H2O => glycolate + phosphate  (cytosol)
   Genes: g.2673.peg.1679

3. L(+)-tartrate dehydratase, EC 4.2.1.32
   L-tartrate => H2O + Oxaloacetate  (cytosol)
   Genes: g.2673.peg.2370 or g.2673.peg.2153

Subsystem: Glyoxylate and dicarboxylate metabolism